One subsystem of SR_LR (itsamit/BovineGut), a genome-scale metabolic model of an organism or community that the file does not name: 6 reactions and 4 genes.
The model file names no subsystems; reactions are grouped by the subsystem or pathway that their identifiers have in BiGG, VMH, KEGG or MetaCyc, so a group may be only a fragment of its pathway.

reaction | equation | compartment | EC | gene rule | PMID
rxn03366 | 5-(2'-Formylethyl)-4,6-dihydroxypicolinate + H2O + NADP ⇌ 5-(2'-Carboxyethyl)-4,6-dihydroxypicolinate + NADPH + 2 H+ | c0sr | 1.2.1.- | fig|6666666.1104745.peg.569 | -
rxn03365 | H2O + NAD + 5-(2'-Formylethyl)-4,6-dihydroxypicolinate ⇌ NADH + 2 H+ + 5-(2'-Carboxyethyl)-4,6-dihydroxypicolinate | c0sr | 1.2.1.- | fig|6666666.1104745.peg.569 | -
Indole-3-acetamide amidohydrolase | Indole-3-acetamide + H2O → Indoleacetate + NH3 | c0sr | 3.5.1.4 | fig|6666666.1104745.peg.2684 | -
rxn03366 | 5-(2'-Formylethyl)-4,6-dihydroxypicolinate + H2O + NADP ⇌ 5-(2'-Carboxyethyl)-4,6-dihydroxypicolinate + NADPH + 2 H+ | c0lr | 1.2.1.- | fig|6666666.1104740.peg.1033 | -
rxn03365 | H2O + NAD + 5-(2'-Formylethyl)-4,6-dihydroxypicolinate ⇌ NADH + 2 H+ + 5-(2'-Carboxyethyl)-4,6-dihydroxypicolinate | c0lr | 1.2.1.- | fig|6666666.1104740.peg.1033 | -
Indole-3-acetamide amidohydrolase | Indole-3-acetamide + H2O → Indoleacetate + NH3 | c0lr | 3.5.1.4 | fig|6666666.1104740.peg.418 | -

Subsystem: Tryptophan metabolism